A KEGG organism pathway
Organism: Brucella canis RM6/66 (Prokaryotes > Bacteria > Alphaproteobacteria > Brucella)
Genes are placed on KEGG's reference pathway by orthology. The organism may not use every step.

## Interactions and regulation (reference wiring, genes placed by orthology)
DK60_983 [iscS] activates DK60_1107 [TST].
DK60_983 [iscS] activates DK60_2008 [tusA].
moaD binds DK60_117 [moeB].
moaD activates DK60_765 [MOCS2B].
DK60_983 [iscS] activates DK60_117 [moeB].

## Genes
DK60_983: aminotransferase class-V family protein [K04487; EC 2.8.1.7]
DK60_1107: rhodanese-like domain protein [K01011; EC 2.8.1.1, 2.8.1.2]
DK60_2008: sulfurtransferase TusA family protein [K04085; EC 2.8.1.-]
trmU (DK60_1602): tRNA (5-methylaminomethyl-2-thiouridylate)-methyltransferase [K00566; EC 2.8.1.13]
DK60_765: moaE family protein [K03635; EC 2.8.1.12]
moaA (DK60_1010): molybdenum cofactor biosynthesis protein A [K03639; EC 4.1.99.22]
moaD (DK60_766): molybdopterin converting factor, subunit 1 [K03636]
DK60_117: thiF family protein [K21029; EC 2.7.7.80]
moaC (DK60_1193): molybdenum cofactor biosynthesis protein C [K03637; EC 4.6.1.17]
mog (DK60_2216): molybdenum cofactor biosynthesis MOG [K03831; EC 2.7.7.75]
thiS (DK60_315): thiamine biosynthesis protein ThiS [K03154]

The pathway described above: Sulfur relay system - Brucella canis RM6/66
KEGG pathway bcar04122
Class: Genetic Information Processing > Folding, sorting and degradation

Ubiquitin and ubiquitin-like proteins (Ubls) are signalling messengers that control many cellular functions, such as cell proliferation, apoptosis, and DNA repair. It is suggested that Ub-protein modification evolved from prokaryotic sulfurtransfer systems. Molybdenum cofactor (Moco) and thiamin are sulfur-containing cofactors whose biosynthesis includes a key sulfur transfer step that uses unique sulfur carrier proteins, MoaD and ThiS. Ubiquitin, MoaD, and ThiS are all structurally related proteins whose C-termini are activated through adenylation by homologous E1-like enzymes. s2T biosynthesis may share similar chemistry with Moco and thiamin synthesis. In Saccharomyces cerevisiae, Urm1 and Uba4 function as part of a ubl protein conjugation system, though they have sequence homology to bacterial sulfur-transfer enzymes and the ability to function in sulfur transfer.
